A KEGG organism pathway
Organism: Acinetobacter gyllenbergii (Prokaryotes > Bacteria > other Gammaproteobacteria > Acinetobacter)
Projected from a reference pathway through KEGG orthologs, so not all of it need apply to this organism.

Reaction sequence 1
Step 1: Pyruvate => (S)-2-Acetolactate. (S)-2-Acetolactate + CO2 <=> 2 Pyruvate (R00226, EC 2.2.1.6). Catalysed by acetolactate synthase I/II/III large subunit: FPL18_04075, FPL18_13965; acetolactate synthase I/III small subunit: ilvN (FPL18_04070).
Step 2: (S)-2-Acetolactate <=> 3-Hydroxy-3-methyl-2-oxobutanoic acid (R05071, EC 1.1.1.86). Catalysed by ketol-acid reductoisomerase: ilvC (FPL18_04065).
Step 3: 3-Hydroxy-3-methyl-2-oxobutanoic acid => (R)-2,3-Dihydroxy-3-methylbutanoate. (R)-2,3-Dihydroxy-3-methylbutanoate + NADP+ <=> 3-Hydroxy-3-methyl-2-oxobutanoic acid + NADPH + H+ (R04440, EC 1.1.1.86). Catalysed by ketol-acid reductoisomerase: ilvC.
* Alternative to steps 2-3: (S)-2-Acetolactate => (R)-2,3-Dihydroxy-3-methylbutanoate. (R)-2,3-Dihydroxy-3-methylbutanoate + NADP+ <=> (S)-2-Acetolactate + NADPH + H+ (R04439, EC 1.1.1.86). Catalysed by ketol-acid reductoisomerase: ilvC.
Step 4: (R)-2,3-Dihydroxy-3-methylbutanoate => 3-Methyl-2-oxobutanoic acid. (R)-2,3-Dihydroxy-3-methylbutanoate <=> 3-Methyl-2-oxobutanoic acid + H2O (R04441, EC 4.2.1.9). Catalysed by dihydroxy-acid dehydratase: ilvD (FPL18_07150).
Step 5: 3-Methyl-2-oxobutanoic acid <=> L-Valine. L-Valine + 2-Oxoglutarate <=> 3-Methyl-2-oxobutanoic acid + L-Glutamate (R01214, EC 2.6.1.42). Catalysed by branched-chain amino acid aminotransferase: FPL18_10130.
Step 6: New starting compound: 2-Oxobutanoate => (S)-2-Aceto-2-hydroxybutanoate. Pyruvate + 2-Oxobutanoate <=> (S)-2-Aceto-2-hydroxybutanoate + CO2 (R08648, EC 2.2.1.6). Catalysed by acetolactate synthase I/II/III large subunit: FPL18_04075, FPL18_13965; acetolactate synthase I/III small subunit: ilvN.
Step 7: (S)-2-Aceto-2-hydroxybutanoate <=> (R)-3-Hydroxy-3-methyl-2-oxopentanoate (R05069, EC 1.1.1.86). Catalysed by ketol-acid reductoisomerase: ilvC.
Step 8: (R)-3-Hydroxy-3-methyl-2-oxopentanoate => (R)-2,3-Dihydroxy-3-methylpentanoate. (R)-2,3-Dihydroxy-3-methylpentanoate + NADP+ <=> (R)-3-Hydroxy-3-methyl-2-oxopentanoate + NADPH + H+ (R05068, EC 1.1.1.86). Catalysed by ketol-acid reductoisomerase: ilvC.
Step 9: (R)-2,3-Dihydroxy-3-methylpentanoate => (S)-3-Methyl-2-oxopentanoic acid. (R)-2,3-Dihydroxy-3-methylpentanoate <=> (S)-3-Methyl-2-oxopentanoic acid + H2O (R05070, EC 4.2.1.9). Catalysed by dihydroxy-acid dehydratase: ilvD.
Step 10: (S)-3-Methyl-2-oxopentanoic acid <=> L-Isoleucine. L-Isoleucine + 2-Oxoglutarate <=> (S)-3-Methyl-2-oxopentanoic acid + L-Glutamate (R02199, EC 2.6.1.42). Catalysed by branched-chain amino acid aminotransferase: FPL18_10130.

Reaction sequence 2
Step 1: Oxaloacetate + Acetyl-CoA => Citrate. Citrate + CoA <=> Acetyl-CoA + H2O + Oxaloacetate (R00351, EC 2.3.3.1, 2.3.3.5). Catalysed by citrate synthase: gltA (FPL18_11405); 2-methylcitrate synthase: prpC (FPL18_06510).
Step 2: Citrate => Isocitrate. Citrate <=> cis-Aconitate + H2O (R01325, EC 4.2.1.3). Catalysed by aconitate hydratase 2 / 2-methylisocitrate dehydratase: FPL18_18195; aconitate hydratase A / 2-methylisocitrate dehydratase: acnA (FPL18_03920). Then: Isocitrate <=> cis-Aconitate + H2O (R01900, EC 4.2.1.3). Catalysed by aconitate hydratase 2 / 2-methylisocitrate dehydratase: FPL18_18195; aconitate hydratase A / 2-methylisocitrate dehydratase: acnA. Alternatively: Citrate <=> Isocitrate (R01324, EC 4.2.1.3). Catalysed by aconitate hydratase 2 / 2-methylisocitrate dehydratase: FPL18_18195; aconitate hydratase A / 2-methylisocitrate dehydratase: acnA.
Step 3: Isocitrate => 2-Oxoglutarate. Isocitrate + NADP+ <=> Oxalosuccinate + NADPH + H+ (R01899, EC 1.1.1.42). Catalysed by isocitrate dehydrogenase: FPL18_12035, FPL18_12045. Then: Oxalosuccinate <=> 2-Oxoglutarate + CO2 (R00268, EC 1.1.1.42). Catalysed by isocitrate dehydrogenase: FPL18_12035, FPL18_12045. Alternatively: Isocitrate + NADP+ <=> 2-Oxoglutarate + CO2 + NADPH + H+ (R00267, EC 1.1.1.42). Catalysed by isocitrate dehydrogenase: FPL18_12035, FPL18_12045.

Reaction sequence 3
Step 1: L-Glutamate => N-Acetyl-L-glutamate. Acetyl-CoA + L-Glutamate <=> CoA + N-Acetyl-L-glutamate (R00259, EC 2.3.1.1). Catalysed by glutamate N-acetyltransferase / amino-acid N-acetyltransferase: argJ (FPL18_03330); amino-acid N-acetyltransferase: FPL18_06715.
Step 2: N-Acetyl-L-glutamate => N-Acetyl-L-glutamate 5-phosphate. ATP + N-Acetyl-L-glutamate <=> ADP + N-Acetyl-L-glutamate 5-phosphate (R02649, EC 2.7.2.8). Catalysed by acetylglutamate kinase: argB (FPL18_02220).
Step 3: N-Acetyl-L-glutamate 5-phosphate => N-Acetyl-L-glutamate 5-semialdehyde. N-Acetyl-L-glutamate 5-semialdehyde + Orthophosphate + NADP+ <=> N-Acetyl-L-glutamate 5-phosphate + NADPH + H+ (R03443, EC 1.2.1.38). Catalysed by N-acetyl-gamma-glutamyl-phosphate reductase: FPL18_17440.
Step 4: N-Acetyl-L-glutamate 5-semialdehyde => N-Acetylornithine. N-Acetylornithine + 2-Oxoglutarate <=> N-Acetyl-L-glutamate 5-semialdehyde + L-Glutamate (R02283, EC 2.6.1.11). Catalysed by acetylornithine/N-succinyldiaminopimelate aminotransferase: FPL18_17615.
Step 5: N-Acetylornithine => L-Ornithine. N-Acetylornithine + L-Glutamate <=> L-Ornithine + N-Acetyl-L-glutamate (R02282, EC 2.3.1.35). Catalysed by glutamate N-acetyltransferase / amino-acid N-acetyltransferase: argJ.

Reaction sequence 4
Step 1: 3-Methyl-2-oxobutanoic acid + Acetyl-CoA => alpha-Isopropylmalate. alpha-Isopropylmalate + CoA <=> Acetyl-CoA + 3-Methyl-2-oxobutanoic acid + H2O (R01213, EC 2.3.3.13). Catalysed by 2-isopropylmalate synthase: leuA (FPL18_09540).
Step 2: alpha-Isopropylmalate => (2R,3S)-3-Isopropylmalate. alpha-Isopropylmalate <=> 2-Isopropylmaleate + H2O (R03968, EC 4.2.1.33). Catalysed by 3-isopropylmalate/(R)-2-methylmalate dehydratase large subunit: leuC (FPL18_04645); 3-isopropylmalate/(R)-2-methylmalate dehydratase small subunit: leuD (FPL18_04640). Then: (2R,3S)-3-Isopropylmalate <=> 2-Isopropylmaleate + H2O (R04001, EC 4.2.1.33). Catalysed by 3-isopropylmalate/(R)-2-methylmalate dehydratase large subunit: leuC; 3-isopropylmalate/(R)-2-methylmalate dehydratase small subunit: leuD.
Step 3: (2R,3S)-3-Isopropylmalate => 4-Methyl-2-oxopentanoate. (2R,3S)-3-Isopropylmalate + NAD+ <=> (2S)-2-Isopropyl-3-oxosuccinate + NADH + H+ (R04426, EC 1.1.1.85). Catalysed by 3-isopropylmalate dehydrogenase: leuB (FPL18_04630). Then: 4-Methyl-2-oxopentanoate + CO2 <=> (2S)-2-Isopropyl-3-oxosuccinate (R01652). Non-enzymatic.

Reaction sequence 5 (genes listed for only part of it)
Step 1: L-Aspartate => 4-Phospho-L-aspartate. ATP + L-Aspartate <=> ADP + 4-Phospho-L-aspartate (R00480, EC 2.7.2.4). Catalysed by aspartate kinase: FPL18_00340.
Step 2: 4-Phospho-L-aspartate => L-Aspartate 4-semialdehyde. L-Aspartate 4-semialdehyde + Orthophosphate + NADP+ <=> 4-Phospho-L-aspartate + NADPH + H+ (R02291, EC 1.2.1.11). Catalysed by aspartate-semialdehyde dehydrogenase: asd (FPL18_04585).
Step 3: L-Aspartate 4-semialdehyde => L-2,4-Diaminobutanoate. L-Glutamate + L-Aspartate 4-semialdehyde <=> 2-Oxoglutarate + L-2,4-Diaminobutanoate (R06977, EC 2.6.1.76). Catalysed by diaminobutyrate-2-oxoglutarate transaminase: FPL18_12185.
Step 4: L-2,4-Diaminobutanoate => N(gamma)-Acetyldiaminobutyrate. Reaction R06978. No gene is listed for this step.
Step 5: N(gamma)-Acetyldiaminobutyrate => Ectoine. Reaction R06979. No gene is listed for this step.

Reaction sequence 6 (genes listed for only part of it)
Step 1: Pyruvate => (R)-2-Methylmalate. Reaction R07399. No gene is listed for this step.
Step 2: (R)-2-Methylmalate => 2-Methylmaleate. (R)-2-Methylmalate <=> 2-Methylmaleate + H2O (R03896, EC 4.2.1.35). Catalysed by 3-isopropylmalate/(R)-2-methylmalate dehydratase large subunit: leuC; 3-isopropylmalate/(R)-2-methylmalate dehydratase small subunit: leuD.
Step 3: 2-Methylmaleate => D-erythro-3-Methylmalate. 2-Methylmaleate + H2O <=> D-erythro-3-Methylmalate (R03898, EC 4.2.1.35). Catalysed by 3-isopropylmalate/(R)-2-methylmalate dehydratase large subunit: leuC; 3-isopropylmalate/(R)-2-methylmalate dehydratase small subunit: leuD.
Step 4: D-erythro-3-Methylmalate => 2-Oxobutanoate. 2-Oxobutanoate + CO2 + NADH + H+ <=> D-erythro-3-Methylmalate + NAD+ (R00994, EC 1.1.1.85). Catalysed by 3-isopropylmalate dehydrogenase: leuB.

Further reactions
* 2-Oxoglutarate <=> L-Glutamate. L-Alanine + 2-Oxoglutarate <=> Pyruvate + L-Glutamate (R00258, EC 2.6.1.2). Catalysed by alanine-synthesizing transaminase: FPL18_14460.
* Links 2-Oxoglutarate + L-Phenylalanine and L-Glutamate + Phenylpyruvate. L-Phenylalanine + 2-Oxoglutarate <=> Phenylpyruvate + L-Glutamate (R00694, EC 2.6.1.1). Catalysed by aspartate aminotransferase: FPL18_12740.
* Links 2-Oxoglutarate + L-Tyrosine and L-Glutamate + 3-(4-Hydroxyphenyl)pyruvate. L-Tyrosine + 2-Oxoglutarate <=> 3-(4-Hydroxyphenyl)pyruvate + L-Glutamate (R00734, EC 2.6.1.1). Catalysed by aspartate aminotransferase: FPL18_12740.
* 2-Oxoglutarate => Succinyl-CoA. 2-Oxoglutarate + CoA + NAD+ <=> Succinyl-CoA + CO2 + NADH + H+ (R08549, EC 1.2.1.105). Catalysed by 2-oxoglutarate dehydrogenase E1 component: FPL18_11435; dihydrolipoyl dehydrogenase: lpdA (FPL18_11445); 2-oxoglutarate dehydrogenase E2 component (dihydrolipoamide succinyltransferase): odhB (FPL18_11440).
* 2-Oxoadipate => Glutaryl-CoA. 2-Oxoadipate + CoA + NAD+ <=> Glutaryl-CoA + CO2 + NADH + H+ (R01933, EC 1.2.1.-). Catalysed by dihydrolipoyl dehydrogenase: lpdA; 2-oxoglutarate dehydrogenase E2 component (dihydrolipoamide succinyltransferase): odhB.
* Pyruvate => Acetyl-CoA. Pyruvate + CoA + NAD+ <=> Acetyl-CoA + CO2 + NADH + H+ (R00209, EC 1.2.1.104). Catalysed by pyruvate dehydrogenase E1 component: aceE (FPL18_07820); dihydrolipoyl dehydrogenase: lpdA; pyruvate dehydrogenase E2 component (dihydrolipoyllysine-residue acetyltransferase): FPL18_07825.
* 3-Methyl-2-oxobutanoic acid => 2-Methylpropanoyl-CoA. 3-Methyl-2-oxobutanoic acid + CoA + NAD+ <=> 2-Methylpropanoyl-CoA + CO2 + NADH + H+ (R01210, EC 1.2.1.25). Catalysed by dihydrolipoyl dehydrogenase: lpdA.
* 2-Oxobutanoate <=> (S)-2-Aminobutanoate. (S)-2-Aminobutanoate + 2-Oxoglutarate <=> 2-Oxobutanoate + L-Glutamate (R10991, EC 2.6.1.42). Catalysed by branched-chain amino acid aminotransferase: FPL18_10130.
* (S)-3-Methyl-2-oxopentanoic acid => (S)-2-Methylbutanoyl-CoA. (S)-3-Methyl-2-oxopentanoic acid + CoA + NAD+ <=> (S)-2-Methylbutanoyl-CoA + CO2 + NADH + H+ (R03171, EC 1.2.1.25). Catalysed by dihydrolipoyl dehydrogenase: lpdA.
* Oxaloacetate <=> L-Aspartate. L-Aspartate + 2-Oxoglutarate <=> Oxaloacetate + L-Glutamate (R00355, EC 2.6.1.1). Catalysed by aspartate aminotransferase: FPL18_12740.
* alpha-Isopropylmalate => (2R,3S)-3-Isopropylmalate. (2R,3S)-3-Isopropylmalate <=> alpha-Isopropylmalate (R10170, EC 4.2.1.33). Catalysed by 3-isopropylmalate/(R)-2-methylmalate dehydratase large subunit: leuC; 3-isopropylmalate/(R)-2-methylmalate dehydratase small subunit: leuD.
* (2R,3S)-3-Isopropylmalate => 4-Methyl-2-oxopentanoate. (2R,3S)-3-Isopropylmalate + NAD+ <=> 4-Methyl-2-oxopentanoate + CO2 + NADH + H+ (R10052, EC 1.1.1.85). Catalysed by 3-isopropylmalate dehydrogenase: leuB.
* 4-Methyl-2-oxopentanoate <=> L-Leucine. L-Leucine + 2-Oxoglutarate <=> 4-Methyl-2-oxopentanoate + L-Glutamate (R01090, EC 2.6.1.42). Catalysed by branched-chain amino acid aminotransferase: FPL18_10130.
* 4-Methyl-2-oxopentanoate => 3-Methylbutanoyl-CoA. 4-Methyl-2-oxopentanoate + CoA + NAD+ <=> 3-Methylbutanoyl-CoA + CO2 + NADH + H+ (R01651, EC 1.2.1.25). Catalysed by dihydrolipoyl dehydrogenase: lpdA.
* 2-(2'-Methylthio)ethylmalic acid <=> 3-(2'-Methylthio)ethylmalic acid (R08620, EC 4.2.1.170). Catalysed by 3-isopropylmalate/(R)-2-methylmalate dehydratase large subunit: leuC.
* Links 2-Oxo-5-methylthiopentanoic acid and Homomethionine. 2-Oxo-5-methylthiopentanoic acid + L-Amino acid <=> Homomethionine + 2-Oxo acid (R08622, EC 2.6.1.-). Catalysed by branched-chain amino acid aminotransferase: FPL18_10130.
* 2-(3'-Methylthio)propylmalic acid <=> 3-(3'-Methylthio)propylmalic acid (R08624, EC 4.2.1.170). Catalysed by 3-isopropylmalate/(R)-2-methylmalate dehydratase large subunit: leuC.
* Links 2-Oxo-6-methylthiohexanoic acid and Dihomomethionine. 2-Oxo-6-methylthiohexanoic acid + L-Amino acid <=> Dihomomethionine + 2-Oxo acid (R08626, EC 2.6.1.-). Catalysed by branched-chain amino acid aminotransferase: FPL18_10130.
* 2-(4'-Methylthio)butylmalic acid <=> 3-(4'-Methylthio)butylmalic acid (R08628, EC 4.2.1.170). Catalysed by 3-isopropylmalate/(R)-2-methylmalate dehydratase large subunit: leuC.
* 2-(5'-Methylthio)pentylmalic acid <=> 3-(5'-Methylthio)pentylmalic acid (R08634, EC 4.2.1.170). Catalysed by 3-isopropylmalate/(R)-2-methylmalate dehydratase large subunit: leuC.
* 2-(6'-Methylthio)hexylmalic acid <=> 3-(6'-Methylthio)hexylmalic acid (R08641, EC 4.2.1.170). Catalysed by 3-isopropylmalate/(R)-2-methylmalate dehydratase large subunit: leuC.
* 2-(7'-Methylthio)heptylmalic acid <=> 3-(7'-Methylthio)heptylmalic acid (R08645, EC 4.2.1.170). Catalysed by 3-isopropylmalate/(R)-2-methylmalate dehydratase large subunit: leuC.

This pathway is 2-Oxocarboxylic acid metabolism - Acinetobacter gyllenbergii.
KEGG pathway agyl01210
Class: Pathway map

2-Oxocarboxylic acids, also called 2-oxo acids and alpha-keto acids, are the most elementary set of metabolites that includes pyruvate (2-oxopropanoate), 2-oxobutanoate, oxaloacetate (2-oxosuccinate) and 2-oxoglutarate. This diagram illustrates the architecture of chain extension and modification reaction modules for 2-oxocarboxylic acids. The chain extension module RM001 is a tricarboxylic pathway where acetyl-CoA derived carbon is used to extend the chain length by one. The chain modification modules RM002 (including RM032) and RM033, together with a reductive amination step (RC00006 or RC00036), generate basic and branched-chain amino acids, respectively. The modification module RM030 is used in the biosynthesis of glucosinolates, a class of plant secondary metabolites, for conversion to oxime followed by addition of thio-glucose moiety. Furthermore, the chain extension from 2-oxoadipate to 2-oxosuberate is followed by coenzyme B biosynthesis in methonogenic archaea.

Modules complete in this genome
* Valine/isoleucine biosynthesis, pyruvate => valine / 2-oxobutanoate => isoleucine (M00019)
* Ornithine biosynthesis, glutamate => ornithine (M00028)
* Citrate cycle, first carbon oxidation, oxaloacetate => 2-oxoglutarate (M00010)
* Citrate cycle, second carbon oxidation, 2-oxoglutarate => oxaloacetate (M00011)
* Leucine biosynthesis, 2-oxoisovalerate => 2-oxoisocaproate (M00432)
* Pyruvate oxidation, pyruvate => acetyl-CoA (M00307)

Related pathways
* Citrate cycle (TCA cycle); Arginine biosynthesis; Alanine, aspartate and glutamate metabolism; Glycine, serine and threonine metabolism; Cysteine and methionine metabolism; Valine, leucine and isoleucine biosynthesis; Lysine biosynthesis; Lysine degradation; Pyruvate metabolism; Propanoate metabolism; Methane metabolism
